Cardiolipin Biosynthesis CL(18:1(11Z)/22:5(4Z,7Z,10Z,13Z,16Z)/18:2(9Z,12Z)/18:1(9Z)) (SMP0078969, PW079985)

Organism: Bos taurus
Category: Metabolic

Summary
Cardiolipin (CL) is an important component of the inner mitochondrial membrane where it constitutes about 20% of the total lipid composition. It is essential for the optimal function of numerous enzymes that are involved in mitochondrial energy metabolism. (Wikipedia) Cardiolipin biosynthesis occurs mainly in the mitochondria, but there also exists an alternative synthesis route for CDP-diacylglycerol that takes place in the endoplasmic reticulum. This second route may supplement this pathway. All membrane-localized enzymes are coloured dark green in the image. First, dihydroxyacetone phosphate (or glycerone phosphate) from glycolysis is used by the cytosolic enzyme glycerol-3-phosphate dehydrogenase [NAD(+)] to synthesize sn-glycerol 3-phosphate. Second, the mitochondrial outer membrane enzyme glycerol-3-phosphate acyltransferase esterifies an acyl-group to the sn-1 position of sn-glycerol 3-phosphate to form 1-acyl-sn-glycerol 3-phosphate (lysophosphatidic acid or LPA). Third, the enzyme 1-acyl-sn-glycerol-3-phosphate acyltransferase converts LPA into phosphatidic acid (PA or 1,2-diacyl-sn-glycerol 3-phosphate) by esterifying an acyl-group to the sn-2 position of the glycerol backbone. PA is then transferred to the inner mitochondrial membrane to continue cardiolipin synthesis. Fourth, magnesium-dependent phosphatidate cytidylyltransferase catalyzes the conversion of PA into CDP-diacylglycerol. Fifth, CDP-diacylglycerol--glycerol-3-phosphate 3-phosphatidyltransferase synthesizes phosphatidylglycerophosphate (PGP). Sixth, phosphatidylglycerophosphatase and protein-tyrosine phosphatase dephosphorylates PGP to form phosphatidylglycerol (PG). Last, cardiolipin synthase catalyzes the synthesis of cardiolipin by transferring a phosphatidyl group from a second CDP-diacylglycerol to PG. It requires a divalent metal cation cofactor.

Steps
1. NADH + Dihydroxyacetone phosphate + Hydrogen Ion => NAD + Glycerol 3-phosphate; enzyme: Glycerol-3-phosphate dehydrogenase [NAD(+)], cytoplasmic (GPD1)
2. Glycerol 3-phosphate + cis-Vaccenoyl-CoA => Coenzyme A + LPA(18:1(11Z)/0:0); enzyme: Dihydroxyacetone phosphate acyltransferase (GNPAT)
3. Osbondoyl-CoA + LPA(18:1(11Z)/0:0) => Coenzyme A + PA(18:1(11Z)/22:5(4Z,7Z,10Z,13Z,16Z)); enzyme: 1-acyl-sn-glycerol-3-phosphate acyltransferase delta (AGPAT4)
4. Transport: PA(18:1(11Z)/22:5(4Z,7Z,10Z,13Z,16Z)) [Mitochondrial Outer Membrane] => PA(18:1(11Z)/22:5(4Z,7Z,10Z,13Z,16Z)) [Mitochondrial Inner Membrane]
5. Cytidine triphosphate + PA(18:1(11Z)/22:5(4Z,7Z,10Z,13Z,16Z)) => CDP-DG(18:1(11Z)/22:5(4Z,7Z,10Z,13Z,16Z)) + Pyrophosphate; enzyme: Phosphatidate cytidylyltransferase 2 (CDS2); EC 2.7.7.41
6. CDP-DG(18:1(11Z)/22:5(4Z,7Z,10Z,13Z,16Z)) + Glycerol 3-phosphate => Cytidine monophosphate + PGP(18:1(11Z)/22:5(4Z,7Z,10Z,13Z,16Z)); enzyme: CDP-diacylglycerol--glycerol-3-phosphate 3-phosphatidyltransferase, mitochondrial (PGS1); EC 2.7.8.5
7. Water + PGP(18:1(11Z)/22:5(4Z,7Z,10Z,13Z,16Z)) => PG(18:1(11Z)/22:5(4Z,7Z,10Z,13Z,16Z)) + Phosphate; enzyme: Protein tyrosine phosphatase, mitochondrial 1 (PTPMT1)
8. CDP-DG(18:2(9Z,12Z)/18:1(9Z)) + PG(18:1(11Z)/22:5(4Z,7Z,10Z,13Z,16Z)) => Cytidine monophosphate + CL(18:1(11Z)/22:5(4Z,7Z,10Z,13Z,16Z)/18:2(9Z,12Z)/18:1(9Z)); enzyme: CRLS1 protein (CRLS1)

Linked pathways
Glycolysis via Dihydroxyacetone phosphate

Proteins
Glycerol-3-phosphate dehydrogenase [NAD(+)], cytoplasmic (GPD1, Q5EA88); Phosphatidate cytidylyltransferase 2 (CDS2, A0JNC1); Dihydroxyacetone phosphate acyltransferase (GNPAT, A4IF87); CDP-diacylglycerol--glycerol-3-phosphate 3-phosphatidyltransferase, mitochondrial (PGS1, Q2KJ28); CRLS1 protein (CRLS1, A5PJS7); Protein tyrosine phosphatase, mitochondrial 1 (PTPMT1, Q2NKZ7); 1-acyl-sn-glycerol-3-phosphate acyltransferase delta (AGPAT4, Q5E9R2)

Metabolites
CDP-DG(18:1(11Z)/22:5(4Z,7Z,10Z,13Z,16Z)); CDP-DG(18:2(9Z,12Z)/18:1(9Z)); CL(18:1(11Z)/22:5(4Z,7Z,10Z,13Z,16Z)/18:2(9Z,12Z)/18:1(9Z)); Coenzyme A; Cytidine monophosphate; Cytidine triphosphate; Dihydroxyacetone phosphate; Glycerol 3-phosphate; Hydrogen Ion; LPA(18:1(11Z)/0:0); NAD; NADH; Osbondoyl-CoA; PA(18:1(11Z)/22:5(4Z,7Z,10Z,13Z,16Z)); PG(18:1(11Z)/22:5(4Z,7Z,10Z,13Z,16Z)); PGP(18:1(11Z)/22:5(4Z,7Z,10Z,13Z,16Z)); Phosphate; Pyrophosphate; Water; cis-Vaccenoyl-CoA